One subsystem of Metabolism of lipids (systemsomicslab/MSLipidMapper), a genome-scale metabolic model of an organism or community that the file does not name: 421 reactions (part 3 of 3).
The model file names no subsystems; reactions are grouped by the subsystem or pathway that their identifiers have in BiGG, VMH, KEGG or MetaCyc, so a group may be only a fragment of its pathway.

281. phosphorylated perilipin + H2O -> perilipin + orthophosphate, EC 3.1.3.16
   H2O [cytosol] + p-S81,S277-PLIN1 [lipid droplet] => Pi [cytosol] + PLIN1 [lipid droplet]
   Evidence: PMID 9755872

282. RORA and PPARA positively regulate and NR1D1 negatively regulates expression of NPAS2
   NPAS2 gene [nucleoplasm] => NPAS2 [cytosol]
   Evidence: PMID 9012850, 24196956

283. Phosphorylated HSL dimer translocates from the cytosol to the lipid particle
   phosphorylated HSL dimer [cytosol] => phosphorylated HSL dimer [lipid droplet]
   Evidence: PMID 12832420, 12810697, 10671541, 40221426

284. Translocation of DPA to the ER
   DPA [peroxisomal matrix] => DPA [endoplasmic reticulum lumen]
   Evidence: PMID 20480548, 11500517

285. Squalene 2,3-epoxide cyclizes, forming lanosterol, EC 5.4.99.7
   SQOX [cytosol] => LAN [endoplasmic reticulum membrane]
   Evidence: PMID 14766201, 8593458, 5918048

286. DHCR24 reduces LAN to 24,25-dhLAN, EC 1.3.1.72
   H+ [cytosol] + NADPH [cytosol] + LAN [endoplasmic reticulum membrane] => NADP+ [cytosol] + 24,25-dhLAN [endoplasmic reticulum membrane]
   Evidence: PMID 14404284, 23050906, 24095826

287. CYP51A1 14-demethylates 24,25-dhLAN to 4,4-diMeCholesta-8,14-dien-3-ol, EC 1.14.14.154
   3 CYP450:Fe2+ [endoplasmic reticulum membrane] + 24,25-dhLAN [endoplasmic reticulum membrane] + 3 O2 [cytosol] => 4 H2O [cytosol] + 4 H+ [cytosol] + 3 CYP450:Fe3+ [endoplasmic reticulum membrane] + 4,4-diMe-8,14-cholestadien-3b-ol [endoplasmic reticulum membrane] + HCOOH [cytosol]
   Evidence: PMID 8797093, 8399332, 8619637

288. TM7SF2 reduces 4,4-diMeCholesta-8,14-dien-3-ol to 4,4-diMe5-cholest-8-en-3-ol, EC 1.3.1.70
   H+ [cytosol] + NADPH [cytosol] + 4,4-diMe-8,14-cholestadien-3b-ol [endoplasmic reticulum membrane] => NADP+ [cytosol] + 4,4-diMe-5-cholest-8-en-3-ol [endoplasmic reticulum membrane]
   Evidence: PMID 16784888

289. MSMO1 oxidizes 4,4-diMe-5-cholest-8-en-3-ol to 4a-carboxy-4b-me-5a-cholest-8-en-3b-ol, EC 1.14.18.9
   5 H+ [cytosol] + 4,4-diMe-5-cholest-8-en-3-ol [endoplasmic reticulum membrane] + 6 CYP450:Fe2+ [endoplasmic reticulum membrane] + 3 O2 [cytosol] => 4 H2O [cytosol] + 4a-carboxy-4b-me-5a-cholest-8-en-3b-ol [endoplasmic reticulum membrane] + 6 CYP450:Fe3+ [endoplasmic reticulum membrane]
   Evidence: PMID 21285510

290. NSDHL decarboxylates 4a-carboxy-4b-methyl-5a-cholest-8-en-3b-ol to 4a-methyl-5a-cholest-8-en-3b-ol, EC 1.1.1.170
   4a-carboxy-4b-me-5a-cholest-8-en-3b-ol [endoplasmic reticulum membrane] + NADP+ [cytosol] => 4a-me-5a-cholest-8-en-3-one [endoplasmic reticulum membrane] + CO2 [cytosol] + NADPH [cytosol]
   Evidence: PMID 10369263

291. HSD17B7 reduces 4a-methyl-5a-cholest-8-en-3-one to 4a-methyl-5a-cholest-8-en-3b-ol, EC 1.1.1.270
   H+ [cytosol] + 4a-me-5a-cholest-8-en-3-one [endoplasmic reticulum membrane] + NADPH [cytosol] => NADP+ [cytosol] + 4a-me-5a-cholest-8-en-3b-ol [endoplasmic reticulum membrane]
   Evidence: PMID 12829805

292. MSMO1 oxidizes 4a-me-5a-cholest-8-en-3b-ol to 4a-carboxy-5a-cholest-8-ene-3b-ol, EC 1.14.18.9
   5 H+ [cytosol] + 6 CYP450:Fe2+ [endoplasmic reticulum membrane] + 4a-me-5a-cholest-8-en-3b-ol [endoplasmic reticulum membrane] + 3 O2 [cytosol] => 4a-carboxy-5a-cholest-8-en-3b-ol [endoplasmic reticulum membrane] + 4 H2O [cytosol] + 6 CYP450:Fe3+ [endoplasmic reticulum membrane]
   Evidence: PMID 21285510

293. NSDHL decarboxylates 4a-carboxy-5a-cholest-8-ene-3b-ol to 5a-cholest-8-en-3-one, EC 1.1.1.170
   4a-carboxy-5a-cholest-8-en-3b-ol [endoplasmic reticulum membrane] + NADP+ [cytosol] => CO2 [cytosol] + NADPH [cytosol] + 5a-cholest-8-en-3-one [endoplasmic reticulum membrane]
   Evidence: PMID 10369263

294. HSD17B7 reduces 5a-cholest-8-en-3-one to ZYMSTNL, EC 1.1.1.270
   H+ [cytosol] + NADPH [cytosol] + 5a-cholest-8-en-3-one [endoplasmic reticulum membrane] => NADP+ [cytosol] + ZYMSTNL [endoplasmic reticulum membrane]
   Evidence: PMID 12829805

295. CYP51A1 demethylates LAN, EC 1.14.14.1
   3 H+ [cytosol] + 3 NADPH [cytosol] + 3 O2 [cytosol] + LAN [endoplasmic reticulum membrane] => 4 H2O [cytosol] + 3 NADP+ [cytosol] + 4,4DMCHtOL [endoplasmic reticulum membrane] + HCOOH [cytosol]
   Evidence: PMID 8619637, 20149798, 2007571, 11969204, 3771545

296. 4,4-dimethylcholesta-8(9),14,24-trien-3beta-ol is reduced to 4,4-dimethylcholesta-8(9),24-dien-3beta-ol [TM7SF2], EC 1.3.1.70
   H+ [cytosol] + NADPH [cytosol] + 4,4DMCHtOL [endoplasmic reticulum membrane] => NADP+ [cytosol] + 14DMLANOL [endoplasmic reticulum membrane]
   Evidence: PMID 16784888, 12618959

297. 4,4-dimethylcholesta-8(9),24-dien-3beta-ol is oxidized to 4-methyl,4-carboxycholesta-8(9),24-dien-3beta-ol, EC 1.14.18.9
   3 H+ [cytosol] + 3 NADPH [cytosol] + 14DMLANOL [endoplasmic reticulum membrane] + 3 O2 [cytosol] => 4 H2O [cytosol] + 3 NADP+ [cytosol] + 4C4MZYMOL [endoplasmic reticulum membrane]
   Evidence: PMID 8663358, 240818, 7228857

298. 4-methyl,4-carboxycholesta-8(9),24-dien-3beta-ol is decarboxylated and oxidized to form 4-methylcholesta-8(9),24-dien-3-one, EC 1.1.1.170
   NADP+ [cytosol] + 4C4MZYMOL [endoplasmic reticulum membrane] => H+ [cytosol] + CO2 [cytosol] + NADPH [cytosol] + dh4MZYMOL [endoplasmic reticulum membrane]
   Evidence: PMID 14506130, 4401584, 10710235

299. 4-methylcholesta-8(9),24-dien-3-one is reduced to 4-methylcholesta-8(9),24-dien-3beta-ol, EC 1.1.1.270
   H+ [cytosol] + NADPH [cytosol] + dh4MZYMOL [endoplasmic reticulum membrane] => NADP+ [cytosol] + 4MZYMOL [endoplasmic reticulum membrane]
   Evidence: PMID 12829805, 11969204

300. 4-methylcholesta-8(9),24-dien-3beta-ol is oxidized to 4-carboxycholesta-8(9),24-dien-3beta-ol, EC 1.14.18.9
   3 H+ [cytosol] + 3 NADPH [cytosol] + 4MZYMOL [endoplasmic reticulum membrane] + 3 O2 [cytosol] => 4 H2O [cytosol] + 3 NADP+ [cytosol] + 4CZYMOL [endoplasmic reticulum membrane]
   Evidence: PMID 8663358, 240818, 7228857

301. 4-carboxycholesta-8(9),24-dien-3beta-ol is decarboxylated and oxidized to form cholesta-8(9),24-dien-3-one (zymosterone), EC 1.1.1.170
   NAD+ [cytosol] + 4CZYMOL [endoplasmic reticulum membrane] => ZYMONE [endoplasmic reticulum membrane] + H+ [cytosol] + NADH [cytosol] + CO2 [cytosol]
   Evidence: PMID 14506130, 4401584, 10710235

302. Zymosterone (cholesta-8(9),24-dien-3-one) is reduced to zymosterol (cholesta-8(9),24-dien-3beta-ol), EC 1.1.1.270
   ZYMONE [endoplasmic reticulum membrane] + H+ [cytosol] + NADPH [cytosol] => NADP+ [cytosol] + ZYMOL [endoplasmic reticulum membrane]
   Evidence: PMID 12829805, 11969204

303. DHCR24 reduces ZYMOL to ZYMSTNL, EC 1.3.1.72
   H+ [cytosol] + NADPH [cytosol] + ZYMOL [endoplasmic reticulum membrane] => NADP+ [cytosol] + ZYMSTNL [endoplasmic reticulum membrane]
   Evidence: PMID 14404284, 26114596, 11519011

304. TMEM55B translocates to the nucleus
   TMEM55B [late endosome membrane] => TMEM55B [nucleoplasm]
   Evidence: PMID 17940011

305. Expression of ABCA1
   ABCA1 gene [nucleoplasm] => ABCA1 [plasma membrane]
   Evidence: PMID 19710929

306. THEM86B hydrolyses PMCHO, PMETAM
   H2O [cytosol] + PMCHO, PMETAM [endoplasmic reticulum membrane] => fatty aldehyde [cytosol] + GPCHO, GPETAM [endoplasmic reticulum membrane]
   Evidence: PMID 21515882, 26463208

307. CUBN binds GC:25(OH)D
   GC:25(OH)D [extracellular region] + CUBN [plasma membrane] => CUBN:GC:25(OH)D [plasma membrane]
   Evidence: PMID 11717447

308. LRP2-mediated uptake of extracellular CUBN:GC:25(OH)D
   CUBN:GC:25(OH)D [plasma membrane] => CUBN:GC:25(OH)D [cytosol]
   Evidence: PMID 8706697, 7768901, 10052453, 21595846

309. Endocytic translocation of CUBN:GC:25(OH)D to lysosomal lumen
   CUBN:GC:25(OH)D [cytosol] => CUBN:GC:25(OH)D [lysosomal lumen]
   Evidence: PMID 9821970, 11085925

310. Activation of linoleic acid to linoleoyl-CoA, EC 6.2.1.3
   ATP [endoplasmic reticulum membrane] + CoA-SH [endoplasmic reticulum lumen] + LINA [endoplasmic reticulum lumen] => PPi [endoplasmic reticulum membrane] + LA-CoA [endoplasmic reticulum lumen] + adenosine 5'-monophosphate [endoplasmic reticulum membrane]
   Evidence: PMID 7061494, 18024425, 20480548

311. Activation of alpha-linolenic acid to alpha-linolenoyl-CoA, EC 6.2.1.3
   ATP [endoplasmic reticulum membrane] + CoA-SH [endoplasmic reticulum lumen] + ALA [endoplasmic reticulum lumen] => PPi [endoplasmic reticulum membrane] + ALA-CoA [endoplasmic reticulum lumen] + adenosine 5'-monophosphate [endoplasmic reticulum membrane]
   Evidence: PMID 7061494

312. G3P is acylated to 1-acyl LPA by GPAM/GPAT2 (OM), EC 2.3.1.15
   G3P [cytosol] + acyl-CoA [cytosol] => CoA-SH [cytosol] + 1-acyl LPA [mitochondrial outer membrane]
   Evidence: PMID 18238778, 18718904, 19336658

313. 1-acyl LPA is acylated to PA by AGPAT5 (OM), EC 2.3.1.51
   1-acyl LPA [mitochondrial outer membrane] + acyl-CoA [cytosol] => CoA-SH [cytosol] + PA [mitochondrial outer membrane]
   Evidence: PMID 21173190

314. PA translocates from the outer to the inner mitochondrial membrane
   PA [mitochondrial outer membrane] => PA [mitochondrial inner membrane]
   Evidence: PMID 2344448, 10514455

315. PA is converted to CDP-DAG by CDS2, EC 2.7.7.41
   PA [mitochondrial inner membrane] + CTP [mitochondrial matrix] => CDP-DAG [mitochondrial inner membrane] + PPi [mitochondrial matrix]
   Evidence: PMID 9407135, 8380172, 3718705

316. CDP-DAG is converted to PGP by PGS1, EC 2.7.8.5
   G3P [mitochondrial matrix] + CDP-DAG [mitochondrial inner membrane] => CMP [mitochondrial matrix] + PGP [mitochondrial inner membrane]
   Evidence: PMID 14702039

317. PTPMT1 dephosphorylates PGP to PG, EC 3.1.3.27
   PGP [mitochondrial inner membrane] + H2O [mitochondrial matrix] => Pi [mitochondrial matrix] + PG [mitochondrial inner membrane]
   Evidence: PMID 21641550

318. PG is hydrolyzed to 1-acyl LPG by PLA2G4B (IM), EC 3.1.1.4
   H2O [mitochondrial matrix] + PG [mitochondrial inner membrane] => 1-acyl LPG [mitochondrial inner membrane] + LCFA(-) [mitochondrial inner membrane]
   Evidence: PMID 12359733, 20705608

319. 1-acyl LPG is acylated to PG by CRLS1 (IM), EC 2.3.1.51
   1-acyl LPG [mitochondrial inner membrane] + acyl-CoA [mitochondrial matrix] => CoA-SH [mitochondrial matrix] + PG [mitochondrial inner membrane]
   Evidence: PMID 20025994

320. PG is hydrolysed to 2-acyl LPG by PLA2G4B (IM), EC 3.1.1.32
   H2O [mitochondrial matrix] + PG [mitochondrial inner membrane] => 2-acyl LPG [mitochondrial inner membrane] + LCFA(-) [mitochondrial inner membrane]
   Evidence: PMID 20705608

321. 2-acyl LPG is acylated to PG by CRLS1 (IM), EC 2.3.1.52
   acyl-CoA [mitochondrial matrix] + 2-acyl LPG [mitochondrial inner membrane] => CoA-SH [mitochondrial matrix] + PG [mitochondrial inner membrane]
   Evidence: PMID 20025994

322. PG and CDP-DAG are converted to CL by CRLS1, EC 2.7.8.41
   CDP-DAG [mitochondrial inner membrane] + PG [mitochondrial inner membrane] => CMP [mitochondrial matrix] + cardiolipin [mitochondrial inner membrane]
   Evidence: PMID 16678169, 16547353

323. CL is hydrolyzed to MLCL by PLA2G6 (IM), EC 3.1.1.4
   cardiolipin [mitochondrial inner membrane] + H2O [mitochondrial matrix] => MLCL [mitochondrial inner membrane] + LCFA(-) [mitochondrial inner membrane]
   Evidence: PMID 9417066, 10092647, 10336645

324. MLCL transports from the IM to the ER
   MLCL [mitochondrial inner membrane] => MLCL [endoplasmic reticulum membrane]
   Evidence: PMID 19737925, 19075029, 15152008

325. MLCL is acylated to CL by LCLAT1 (ER)
   MLCL [endoplasmic reticulum membrane] + acyl-CoA [cytosol] => CoA-SH [cytosol] + CL [endoplasmic reticulum membrane]
   Evidence: PMID 19075029, 15152008

326. CL transports from the ER to the IM
   CL [endoplasmic reticulum membrane] => cardiolipin [mitochondrial inner membrane]
   Evidence: PMID 19075029, 2037561, 7744750, 7696296, 8245031, 2332429, 21220505

327. MLCL is acylated to CL by HADH (IM)
   acyl-CoA [mitochondrial matrix] + MLCL [mitochondrial inner membrane] => cardiolipin [mitochondrial inner membrane] + CoA-SH [mitochondrial matrix]
   Evidence: PMID 19737925

328. MLCL is hydrolyzed to DLCL by PLA2G4A (IM), EC 3.1.1.4
   H2O [mitochondrial matrix] + MLCL [mitochondrial inner membrane] => DLCL [mitochondrial inner membrane] + LCFA(-) [mitochondrial inner membrane]
   Evidence: PMID 9487141, 8083230

329. DLCL transports from the IM to the ER
   DLCL [mitochondrial inner membrane] => DLCL [endoplasmic reticulum membrane]
   Evidence: PMID 9487141, 19075029

330. DLCL is acylated to MLCL by LCLAT1 (ER)
   DLCL [endoplasmic reticulum membrane] + acyl-CoA [cytosol] => CoA-SH [cytosol] + MLCL [endoplasmic reticulum membrane]
   Evidence: PMID 19075029

331. PA is hydrolyzed to 1-acyl LPA by PLA2[1] (OM), EC 3.1.1.4
   H2O [cytosol] + PA [mitochondrial outer membrane] => 1-acyl LPA [mitochondrial outer membrane] + LCFA(-) [mitochondrial outer membrane]
   Evidence: PMID 20705608

332. Expression of ALAS1
   ALAS1 gene [nucleoplasm] => ALAS1 [mitochondrial matrix]
   Evidence: PMID 18719978, 11267664

333. PI4KB binds to ARF1/3:GTP at the Golgi membrane
   PI4KB [cytosol] + ARF1/3:GTP [Golgi membrane] => ARF1/3:GTP:PI4KB [Golgi membrane]
   Evidence: PMID 17555535, 9148941, 10559940

334. 5beta-cholestan-3alpha,7alpha,12alpha,27-tetrol is translocated from the cytosol to the mitochondrial matrix
   5beta-cholestan-3alpha,7alpha,12alpha,27-tetrol [cytosol] => 5bCHOL3a,7a,12a,27-tetrol [mitochondrial matrix]
   Evidence: PMID 12543708

335. TNFAIP8 proteins transfer PI(4,5)P2, PI(3,4,5)P3 from cytosolic vesicles to plasma membrane
   PI(4,5)P2, PI(3,4,5)P3 [cytoplasmic vesicle membrane] => PI(4,5)P2, PI(3,4,5)P3 [plasma membrane]
   Evidence: PMID 21924498, 25479791, 25242044, 25314070

336. PLA2G4A (cPLA2) hydrolyzes phosphatidylcholine, EC 3.1.1.4
   H2O [cytosol] + AA-PC [endoplasmic reticulum membrane] => H+ [cytosol] + LysoPtdCho [endoplasmic reticulum membrane] + AA [cytosol]
   Evidence: PMID 21247147, 21746768

337. GDPD3 hydrolyzes LysoPtdCho, EC 3.1.1.5
   H2O [cytosol] + LysoPtdCho [endoplasmic reticulum membrane] => LCFA(-) [endoplasmic reticulum membrane] + GPCho [cytosol]
   Evidence: PMID 25528375

338. PNPLA6 hydrolyzes LysoPtdCho, EC 3.1.1.5
   H2O [cytosol] + LysoPtdCho [endoplasmic reticulum membrane] => LCFA(-) [endoplasmic reticulum membrane] + GPCho [cytosol]
   Evidence: PMID 17015841, 12514188, 15044461

339. GDPD1 hydrolyzes LysoPtdCho, EC 3.1.1.5
   H2O [cytosol] + LysoPtdCho [endoplasmic reticulum membrane] => LCFA(-) [endoplasmic reticulum membrane] + GPCho [cytosol]
   Evidence: PMID 25528375

340. PNPLA7 hydrolyzes LysoPtdCho, EC 3.1.1.5
   H2O [cytosol] + LysoPtdCho [endoplasmic reticulum membrane] => LCFA(-) [endoplasmic reticulum membrane] + GPCho [cytosol]
   Evidence: PMID 18086666, 16799181

341. PI is phosphorylated to PI4P by PI4KB at the Golgi membrane, EC 2.7.1.67
   ATP [cytosol] + PI [Golgi membrane] => PI4P [Golgi membrane] + ADP [cytosol]
   Evidence: PMID 9405935

342. FUT1,2 transfer fucose to gangliosides
   GDP-Fuc [Golgi lumen] + GM1,GA1 [Golgi membrane] => H+ [Golgi lumen] + GDP [Golgi lumen] + Fuc-GM1, Fuc-GA1 [Golgi membrane]
   Evidence: PMID 2118655, 7876235

343. GM2A binds and mobilizes ligands
   GM2A ligands [multivesicular body, internal vesicle membrane] [multivesicular body, internal vesicle membrane] + GM2A(32-193) [lysosomal lumen] => GM2A:Ligands [lysosomal lumen]
   Evidence: PMID 12909021, 1915858, 10942779, 29802621

344. DPAn-3 resolvins translocate from cytosol to extracellular region
   DPAn-3 resolvins [cytosol] => DPAn-3 resolvins [extracellular region]
   Evidence: PMID 23736886, 28408222

345. SLC27A1 transports arachidonate across the ER membrane
   AA [endoplasmic reticulum lumen] => AA [cytosol]
   Evidence: PMID 15897321, 6810878, 7954810

346. CDP-Cho and DAG are converted to PC by CHPT1 at the Golgi membrane, EC 2.7.8.2
   DAG [Golgi membrane] + CDP-Cho [cytosol] => PC [Golgi membrane] + CMP [cytosol]
   Evidence: PMID 10191259, 10893425, 12216837, 12221122

347. Expression of ME1
   ME1 gene [nucleoplasm] => ME1 [cytosol]
   Evidence: PMID 19710929

348. cholesterol ester + H2O -> cholesterol + fatty acid
   H2O [cytosol] + CHEST [lipid droplet] => LCFA(-) [cytosol] + H+ [cytosol] + CHOL [lipid droplet]
   Evidence: PMID 7240206

349. LIPH, I hydrolyse PA to 2-acyl LPA
   PA [plasma membrane] + H2O [extracellular region] => LCFA(-) [plasma membrane] + 2-acyl LPA [plasma membrane]
   Evidence: PMID 12063250, 12963729

350. ST6GALNAC5,6 transfer Neu5Ac to GM1b, EC 2.4.3.3
   CMP-Neu5Ac [Golgi lumen] + GM1b [Golgi membrane] => H+ [Golgi lumen] + CMP [Golgi lumen] + GD1alpha [Golgi membrane]
   Evidence: PMID 12668675, 10601645

351. Maresins translocate from cytosol to extracellular region
   Maresins [cytosol] => Maresins [extracellular region]
   Evidence: PMID 25139562

352. Expression of TXNRD1
   TXNRD1 gene [nucleoplasm] => TXNRD1 [cytosol]
   Evidence: PMID 19710929

353. Movement of O-hexadecylglycerone phosphate from the peroxisomal matrix to the cytosol
   GO3P [peroxisomal matrix] => GO3P [cytosol]
   Evidence: PMID 11275267

354. CYP19A1 binds Aromatase inhibitors
   Aromatase inhibitors [cytosol] + CYP19A1 [endoplasmic reticulum membrane] => CYP19A1:Aromatase inhibitors [endoplasmic reticulum membrane]
   Evidence: PMID 7336466, 2149502, 11895893, 12404296, 16332571, 1825337, 21335088

355. HSD17B13 binds lipid droplets
   lipid droplet [lipid droplet] + HSD17B13 [cytosol] => HSD17B13:lipid droplet [lipid droplet]
   Evidence: PMID 25028495, 17311113

356. Expression of ELOVL6
   ELOVL6 gene [nucleoplasm] => ELOVL6 [endoplasmic reticulum membrane]
   Evidence: PMID 20937905

357. PLPP1,2,3 dephosphorylate cytosolic sphingosine-1-phosphate
   H2O [cytosol] + C18-S1P [cytosol] => sphingosine [cytoplasm] + Pi [cytosol]
   Evidence: PMID 9705349, 25814022, 32887262

358. PI(3,5)P2 is dephosphorylated to PI5P by MTMR2:SBF1, EC 3.1.3.95
   H2O [cytosol] + PI(3,5)P2 [endoplasmic reticulum membrane] => PI5P [endoplasmic reticulum membrane] + Pi [cytosol]
   Evidence: PMID 12668758, 14530412, 25522275

359. Expression of Carnitine O-palmitoyltransferase 1 CPT1A
   CPT1A gene [nucleoplasm] => CPT1A [mitochondrial outer membrane]
   Evidence: PMID 7892212, 19710929, 12505311, 26838474, 25197809

360. Cortisol translocates from the mitochondrial matrix to the cytosol
   CORT [mitochondrial matrix] => CORT [cytosol]
   Evidence: PMID 19202080

361. UGCG transfers glucose to ceramide, EC 2.4.1.80
   UDP-Glc [Golgi lumen] + CERA-d18 [Golgi membrane] => H+ [Golgi lumen] + GlcCer [Golgi membrane] + UDP [Golgi lumen]
   Evidence: PMID 8643456, 15799713, 14662772, 23290777

362. B4GALT5/6 transfer Gal to GlcCer, EC 2.4.1.274
   UDP-Gal [Golgi lumen] + GlcCer [Golgi membrane] => H+ [Golgi lumen] + LacCer-d18 [Golgi membrane] + UDP [Golgi lumen]
   Evidence: PMID 24498430, 33673027, 23882130

363. A4GALT transfers galactose to LacCer, EC 2.4.1.228
   UDP-Gal [Golgi lumen] + LacCer-d18 [Golgi membrane] => Gb3Cer [Golgi membrane] + H+ [Golgi lumen] + UDP [Golgi lumen]
   Evidence: PMID 10748143, 12888565

364. B3GALNT1 transfers GalNAc to Gb3Cer to form Gb4Cer, EC 2.4.1.79
   Gb3Cer [Golgi membrane] + UDP-GalNAc [Golgi lumen] => H+ [Golgi lumen] + UDP [Golgi lumen] + Gb4Cer [Golgi membrane]
   Evidence: PMID 10993897, 9582303

365. B3GNT5 transfers GlcNAc to LacCer, EC 2.4.1.206
   UDP-GlcNAc [Golgi lumen] + LacCer-d18 [Golgi membrane] => H+ [Golgi lumen] + Lc3Cer [Golgi membrane] + UDP [Golgi lumen]
   Evidence: PMID 11283017, 20547865

366. DPAn-3 maresins translocate from cytosol to extracellular region
   DPAn-3 maresins [cytosol] => DPAn-3 maresins [extracellular region]
   Evidence: PMID 28408222, 23736886

367. SREBP1A,1C,2:SCAP translocates to the Golgi
   SREBP1A,1C,2:SCAP:Cop II Coat [endoplasmic reticulum membrane] => SREBP1A,1C,2:SCAP [Golgi membrane]

368. Expression of Mevalonate Kinase (MVK)
   MVK gene [nucleoplasm] => MVK [cytosol]
   Evidence: PMID 1377680

369. 5beta-cholestan-3alpha, 7alpha, 12alpha-triol is translocated from the cytosol to the mitochondrial matrix
   5beta-cholestan-3alpha,7alpha,12alpha-triol [cytosol] => 5bCHOL3a,7a,12a-triol [mitochondrial matrix]
   Evidence: PMID 12543708

370. Expression of CYP1A1
   CYP1A1 gene [nucleoplasm] => CYP1A1 [endoplasmic reticulum membrane]
   Evidence: PMID 20110263, 19710929, 18848529, 18540824, 16972786

371. SAMD8 transfers phosphatidyl from PE onto C16DH CER, EC 2.7.8.48
   C16DH CER [endoplasmic reticulum lumen] + PE [endoplasmic reticulum lumen] => DAG [endoplasmic reticulum membrane] + CPE [endoplasmic reticulum lumen]
   Evidence: PMID 19506037, 31067435, 28120887

372. PI(4,5)P2, PI(3,4)P2 and PI(3,4,5)P3 are dephosphorylated to PI5P, PI3P and PI(3,4)P by INPP5F at the endosome membrane
   H2O [cytosol] + PI(4,5)P2, PI(3,4)P2, PI(3,4,5)P3 [early endosome membrane] => Pi [cytosol] + PI5P, PI3P, PI(3,5)P2 [early endosome membrane]
   Evidence: PMID 25869668, 19875726, 25869669

373. Expression of Acetyl CoA Carboxylase 2 (ACACB, ACC2)
   ACACB gene [nucleoplasm] => ACACB [cytosol]
   Evidence: PMID 9099716

374. Expression of Glycerol-3-phosphate Acyltransferase (GPAM, GPAT)
   GPAM gene [nucleoplasm] => GPAM(1-828) [mitochondrial outer membrane]
   Evidence: PMID 20719759

375. SMPD2 and 3 hydrolyze sphingomyelin (plasma membrane), EC 3.1.4.12
   SPHM d18:1 [plasma membrane] + H2O [cytosol] => H+ [cytosol] + CERA [plasma membrane] + ChoP [plasma membrane]
   Evidence: PMID 9520418, 10823942, 12566438

376. PI is phosphorylated to PI3P by PIK3C2A/3 at the early endosome membrane, EC 2.7.1.137
   ATP [cytosol] + PI [early endosome membrane] => PI3P [early endosome membrane] + ADP [cytosol]
   Evidence: PMID 10766823, 10805725, 8999962, 7628435, 17651088

377. PTGS2 dimer binds PTGS2 inhibitors
   PTGS2 dimer [endoplasmic reticulum membrane] + PTGS2 inhibitors [cytosol] => PTGS2 dimer:PTGS2 inhibitors [endoplasmic reticulum membrane]
   Evidence: PMID 10966456, 8901870, 21467029

378. FITM1 binds TAGs
   FITM1 [endoplasmic reticulum membrane] + TAG [cytosol] => FITM1:TAGs [endoplasmic reticulum membrane]
   Evidence: PMID 18160536, 22106267, 24519944

379. B4GALNT1 dimer transfers GalNAc to gangliosides, EC 2.4.1.92
   GD3,GM3,GT3,SM3,LacCer [Golgi membrane] + UDP-GalNAc [Golgi lumen] => GD2,GM2, GA2,GT2,SM2 [Golgi membrane] + H+ [Golgi lumen] + UDP [Golgi lumen]
   Evidence: PMID 11018043, 23746551, 1601877, 7890749, 29802621

380. NEU3 cleaves GM3 to form LacCer (plasma membrane), EC 3.2.1.18
   H2O [cytosol] + GM3 [plasma membrane] => LacCer [plasma membrane] + Neu5Ac [cytosol]
   Evidence: PMID 10861246

381. ACBD4,5 bind MCFA-CoA and LCFA-CoA
   MCFA-CoA, LCFA-CoA [peroxisomal matrix] + ACBD5,(ACBD4) [peroxisomal membrane] => ACBD4,5:LCFA-CoA, MCFA-CoA [peroxisomal membrane]
   Evidence: PMID 24535825, 24905344

382. PLD6 dimer hydrolyses cardiolipin to PA and PG
   H2O [mitochondrial intermembrane space] + cardiolipin [mitochondrial outer membrane] => PG [mitochondrial outer membrane] + PA [mitochondrial outer membrane]
   Evidence: PMID 17028579, 14573790, 26711011

383. Peroxisomal uptake of very long-chain fatty acyl CoA
   2 H2O [cytosol] + ATP [cytosol] + VLCFA-CoA [cytosol] => CoA-SH [cytosol] + 2 H+ [cytosol] + VLCFA [peroxisomal matrix] + ADP [cytosol]
   Evidence: PMID 21145416, 33500543, 22493507

384. Expression of APOA2
   APOA2 gene [nucleoplasm] => APOA2(24-100) [extracellular region]
   Evidence: PMID 19710929

385. Expression of FADS1
   FADS1 gene [nucleoplasm] => FADS1 [endoplasmic reticulum membrane]
   Evidence: PMID 19710929

386. PI is hydrolyzed to 1-acyl LPI by PLA2[12], EC 3.1.1.4
   H2O [cytosol] + PI [endoplasmic reticulum membrane] => LCFA(-) [endoplasmic reticulum membrane] + 1-acyl LPI [endoplasmic reticulum membrane]
   Evidence: PMID 12359733, 20705608

387. Expression of HMGCS2
   HMGCS2 gene [nucleoplasm] => HMGCS2 [mitochondrial matrix]
   Evidence: PMID 19710929

388. 1,25(OH)2D translocates from cytosol to nucleoplasm
   1,25(OH)2D [cytosol] => 1,25(OH)2D [nucleoplasm]
   Evidence: PMID 26681795

389. RvD1-6 translocate from cytosol to extracellular region
   RvD1-6 [cytosol] => RvD1-6 [extracellular region]
   Evidence: PMID 11034610

390. pAMPK inactivates ACACB, inhibiting malonyl-CoA synthesis, EC 2.7.11.1
   ATP [cytosol] + Btn-ACACB:2Mn2+ polymer [mitochondrial outer membrane] => Btn-p-S222-ACACB:2Mn2+ polymer [mitochondrial outer membrane] + H+ [cytosol] + ADP [cytosol]
   Evidence: PMID 15060529

391. PSAP is cleaved
   PSAP [lysosomal lumen] => PSAP(405-486) [lysosomal lumen] + PSAP(195-273) [lysosomal lumen] + PSAP(311-391) [lysosomal membrane] + PSAP(60-142) [lysosomal lumen]
   Evidence: PMID 16230343, 29443946, 8573994, 2001789, 19836391, 8663398, 3048308

392. p-Y389,400-RUFY1 translocates from cytosol to early endosome membrane
   p-Y389,400-RUFY1 [cytosol] => p-Y389,400-RUFY1 [early endosome membrane]
   Evidence: PMID 11877430

393. ST8SIA5 transfers Neu5Ac to gangliosides, EC 2.4.3.8
   CMP-Neu5Ac [Golgi lumen] + GM1b,GD1a,GD3,GT1b [Golgi membrane] => H+ [Golgi lumen] + CMP [Golgi lumen] + GQ1b,GT3,GD1c,GT1a [Golgi membrane]
   Evidence: PMID 9199191, 8910600, 34982351

394. Expression of TNFRSF21
   TNFRSF21 gene [nucleoplasm] => TNFRSF21 [plasma membrane]
   Evidence: PMID 20110263, 19710929

395. Expression of RGL1
   RGL1 gene [nucleoplasm] => RGL1 [cytosol]
   Evidence: PMID 20110263

396. Expression of Lanosterol Synthase (LSS)
   LSS gene [nucleoplasm] => LSS [endoplasmic reticulum membrane]
   Evidence: PMID 17925399

397. 18(S)-RvE1, E2 and E3 translocate from cytosol to extracellular region
   18(S)-RvE1,E2,E3 [cytosol] => 18(S)-RvE1,E2,E3 [extracellular region]
   Evidence: PMID 11034610

398. Expression of 7-Dehydrocholesterol Reductase (DHCR7)
   DHCR7 gene [nucleoplasm] => DHCR7 [endoplasmic reticulum membrane]
   Evidence: PMID 9634533

399. Expression of ABCB4
   ABCB4 gene [nucleoplasm] => ABCB4 [plasma membrane]
   Evidence: PMID 19710929

400. Expression of Geranylgeranyl Pyrophosphate Synthase (GGPS1)
   GGPS1 gene [nucleoplasm] => GGPS1 [cytosol]
   Evidence: PMID 18726356

401. ABHD4 hydrolyses NAPE
   H2O [cytosol] + NAPE [endoplasmic reticulum membrane] => acyl group [endoplasmic reticulum membrane] + GPAEA [endoplasmic reticulum membrane]
   Evidence: PMID 16818490

402. Bile salts are translocated from the peroxisomal matrix to the cytosol
   bile salts [peroxisomal matrix] => bile salts [cytosol]
   Evidence: PMID 12543708

403. ABCB11 transports bile salts from cytosol to extracellular region
   H2O [cytosol] + bile salts [cytosol] + ATP [cytosol] => bile salts [extracellular region] + Pi [cytosol] + H+ [cytosol] + ADP [cytosol]
   Evidence: PMID 12404240, 12404239, 14699511, 16039748

404. Expression of CYP4A11
   CYP4A11 gene [nucleoplasm] => CYP4A11 [endoplasmic reticulum membrane]
   Evidence: PMID 19710929, 12505311

405. PITPNM1,2,3 exchange PI for PA
   PA [plasma membrane] + PI [endoplasmic reticulum membrane] => PA [endoplasmic reticulum membrane] + PI [plasma membrane]
   Evidence: PMID 26028218, 25887399, 10022914, 17377520

406. Expression of ACOX1
   ACOX1 gene [nucleoplasm] => ACOX1-1 [peroxisomal matrix]
   Evidence: PMID 20110263, 19710929

407. Expression of AGT
   AGT gene [nucleoplasm] => AGT [extracellular region]
   Evidence: PMID 15067378

408. FITM2 binds TAGs
   TAG [cytosol] + FITM2 [endoplasmic reticulum membrane] => FITM2:TAGs [endoplasmic reticulum membrane]
   Evidence: PMID 18160536, 22106267, 24519944

409. MCAT transfers Mal from Mal-CoA to NDUFAB1, EC 2.3.1.39
   NDUFAB1 [mitochondrial inner membrane] + Malonyl-CoA [mitochondrial matrix] => Mal-PPANT-S112-NDUFAB1 [mitochondrial inner membrane] + CoA-SH [mitochondrial matrix]
   Evidence: PMID 12882974

410. PC is hydrolyzed to 1-acyl LPC by PLA2[16], EC 3.1.1.4
   H2O [extracellular region] + PC [plasma membrane] => 1-acyl LPC [plasma membrane] + LCFA(-) [plasma membrane]
   Evidence: PMID 11031251, 7060561, 12359733, 2925608, 10455175, 10681567, 11112443, 8300559, 9188469, 12161451, 12522102, 15863501, 11830583

411. GAL3ST1 transfers sulfate to GalCer,LacCer, EC 2.8.2.11
   PAPS [Golgi lumen] + GalCer,LacCer [Golgi membrane] => H+ [Golgi lumen] + PAP [Golgi lumen] + SM3,SM4 [Golgi membrane]
   Evidence: PMID 9030544, 8830034, 23574804

412. CIDEA:CIDEC binds lipid droplets
   CIDEA:CIDEC [cytosol] + lipid droplet [lipid droplet] => CIDEA:CIDEC:lipid droplet [lipid droplet]
   Evidence: PMID 19843876, 26322308

413. VD3 translocates from extracellular region to ER membrane
   VD3 [extracellular region] => VD3 [endoplasmic reticulum membrane]
   Evidence: PMID 15465040

414. CYP2R1 25-hydroxylates VD3 to 25(OH)D
   VD3 [endoplasmic reticulum membrane] + H+ [cytosol] + NADPH [cytosol] + O2 [cytosol] => H2O [cytosol] + NADP+ [cytosol] + 25(OH)D [endoplasmic reticulum membrane]
   Evidence: PMID 15465040, 12867411

415. 25(OH)D translocates from ER membrane to extracellular region
   25(OH)D [endoplasmic reticulum membrane] => 25(OH)D [extracellular region]
   Evidence: PMID 11799400

416. VD3 translocates from ER membrane to extracellular region
   VD3 [endoplasmic reticulum membrane] => VD3 [extracellular region]
   Evidence: PMID 11799400

417. SLC51A:SLC51B transports bile salts from cytosol to extracellular region
   bile salts and acids [cytosol] => bile salts and acids [extracellular region]
   Evidence: PMID 16317684, 17650074

418. SLC10A2 transports bile salts and acids and Na+ from extracellular region to cytosol
   Na+ [extracellular region] + bile salts and acids [extracellular region] => Na+ [cytosol] + bile salts and acids [cytosol]
   Evidence: PMID 12663868, 14699511, 12486725

419. ABCC3 transports bile salts from cytosol to extracellular region
   ATP [cytosol] + bile salts and acids [cytosol] => Pi [cytosol] + bile salts and acids [extracellular region] + ADP [cytosol]
   Evidence: PMID 12704183, 10987286, 12220224, 12663868, 14699511, 7588781

420. Transport (influx) of bile salts and acids by OATP-A
   bile salts and acids [extracellular region] => bile salts and acids [cytosol]
   Evidence: PMID 7557095, 12663868, 14699511

421. SLC10A1 co-transport bile salts and Na+ from extracellular region to cytosol
   2 Na+ [extracellular region] + bile salts and acids [extracellular region] => 2 Na+ [cytosol] + bile salts and acids [cytosol]
   Evidence: PMID 8132774, 12663868, 14699511

Subsystem: Transport